De Novo Triacylglycerol Biosynthesis TG(20:0/20:0/22:0) (SMP0018955, PW019830)

Organism: Homo sapiens
Category: Metabolite Pathway / Metabolic

Steps:
1. NADH + Dihydroxyacetone phosphate + Hydrogen Ion => NAD + Glycerol 3-phosphate; catalysed by Glycerol-3-phosphate dehydrogenase [NAD(+)], cytoplasmic (GPD1)
2. Eicosanoyl-CoA + Glycerol 3-phosphate => Coenzyme A + LPA(20:0/0:0); catalysed by Glycerol-3-phosphate acyltransferase 1, mitochondrial (GPAM)
3. Eicosanoyl-CoA + LPA(20:0/0:0) => Coenzyme A + PA(20:0/20:0); catalysed by 1-acyl-sn-glycerol-3-phosphate acyltransferase alpha (AGPAT1)
4. Water + PA(20:0/20:0) => DG(20:0/20:0/0:0) + Phosphate; catalysed by Phosphatidate phosphatase LPIN1 (LPIN1)
5. Docosanoyl-CoA + DG(20:0/20:0/0:0) => Coenzyme A + TG(20:0/20:0/22:0); catalysed by Diacylglycerol O-acyltransferase 1 (DGAT1)

Linked pathways:
Glycolysis via Dihydroxyacetone phosphate

Proteins:
Glycerol-3-phosphate acyltransferase 1, mitochondrial (GPAM, Q9HCL2); Glycerol-3-phosphate dehydrogenase [NAD(+)], cytoplasmic (GPD1, P21695); 1-acyl-sn-glycerol-3-phosphate acyltransferase alpha (AGPAT1, Q99943); Diacylglycerol O-acyltransferase 1 (DGAT1, O75907); Phosphatidate phosphatase LPIN1 (LPIN1, Q14693)

Metabolites:
Coenzyme A; DG(20:0/20:0/0:0); Dihydroxyacetone phosphate; Docosanoyl-CoA; Eicosanoyl-CoA; Glycerol 3-phosphate; Hydrogen Ion; LPA(20:0/0:0); NAD; NADH; PA(20:0/20:0); Phosphate; TG(20:0/20:0/22:0); Water

Summary:
A triglyceride (TG, triacylglycerol, TAG, or triacylglyceride) is an ester derived from glycerol and three fatty acids. Triglycerides are the main constituents of body fat in humans and other animals, as well as vegetable fat. They are also present in the blood to enable the bidirectional transference of adipose fat and blood glucose from the liver, and are a major component of human skin oils. (Wikipedia) De novo biosynthesis of triglycerides is also known as the phosphatidic acid pathway, and it is mainly associated with the liver and adipose tissue. All membrane-localized enzymes are coloured dark green in the image. First, dihydroxyacetone phosphate (or glycerone phosphate) from glycolysis is used by the cytosolic enzyme glycerol-3-phosphate dehydrogenase [NAD(+)] to synthesize sn-glycerol 3-phosphate. Second, the mitochondrial outer membrane enzyme glycerol-3-phosphate acyltransferase esterifies an acyl-group to the sn-1 position of sn-glycerol 3-phosphate to form 1-acyl-sn-glycerol 3-phosphate (lysophosphatidic acid or LPA). The next three steps are localized to the endoplasmic reticulum membrane. The enzyme 1-acyl-sn-glycerol-3-phosphate acyltransferase converts LPA into phosphatidic acid (1,2-diacyl-sn-glycerol 3-phosphate) by esterifying an acyl-group to the sn-2 position of the glycerol backbone. Next, magnesium-dependent phosphatidate phosphatase catalyzes the conversion of phosphatidic acid into diacylglycerol. Last, the enzyme diacylglycerol O-acyltransferase synthesizes triacylglycerol from diacylglycerol and a fatty acyl-CoA.

References:
PMID 18238778, PMID 21873652, PMID 16214399, PMID 8944226, PMID 24549054, PMID 7772607, PMID 14702039, PMID 17974005